# Cardiolipin Biosynthesis CL(10:0/18:0/22:0/a-25:0) (SMP0178663)

Organism: Homo sapiens
Category: Metabolic

## Description
Cardiolipin (CL) is an important component of the inner mitochondrial membrane where it constitutes about 20% of the total lipid composition. It is essential for the optimal function of numerous enzymes that are involved in mitochondrial energy metabolism (Wikipedia). Cardiolipin biosynthesis occurs mainly in the mitochondria, but there also exists an alternative synthesis route for CDP-diacylglycerol that takes place in the endoplasmic reticulum. This second route may supplement this pathway. All membrane-localized enzymes are coloured dark green in the image. First, dihydroxyacetone phosphate (or glycerone phosphate) from glycolysis is used by the cytosolic enzyme glycerol-3-phosphate dehydrogenase [NAD(+)] to synthesize sn-glycerol 3-phosphate. Second, the mitochondrial outer membrane enzyme glycerol-3-phosphate acyltransferase esterifies an acyl-group to the sn-1 position of sn-glycerol 3-phosphate to form 1-acyl-sn-glycerol 3-phosphate (lysophosphatidic acid or LPA). Third, the enzyme 1-acyl-sn-glycerol-3-phosphate acyltransferase converts LPA into phosphatidic acid (PA or 1,2-diacyl-sn-glycerol 3-phosphate) by esterifying an acyl-group to the sn-2 position of the glycerol backbone. PA is then transferred to the inner mitochondrial membrane to continue cardiolipin synthesis. Fourth, magnesium-dependent phosphatidate cytidylyltransferase catalyzes the conversion of PA into CDP-diacylglycerol. Fifth, CDP-diacylglycerol--glycerol-3-phosphate 3-phosphatidyltransferase synthesizes phosphatidylglycerophosphate (PGP). Sixth, phosphatidylglycerophosphatase and protein-tyrosine phosphatase dephosphorylates PGP to form phosphatidylglycerol (PG). Last, cardiolipin synthase catalyzes the synthesis of cardiolipin by transferring a phosphatidyl group from a second CDP-diacylglycerol to PG. It requires a divalent metal cation cofactor.

## References
PMID 16678169, PMID 21173190, PMID 22409430, PMID 16460752, PMID 24549054, PMID 7772607, PMID 14702039, PMID 17974005